One subsystem of Automatically generated model for Zebrafish-Brain-het - Zebrafish-Brain-het (SimonLammmm/ad-pd-retinoid), a genome-scale metabolic model of an organism or community that the file does not name: 3 reactions.
The model file names no subsystems; reactions are grouped by the subsystem or pathway that their identifiers have in BiGG, VMH, KEGG or MetaCyc, so a group may be only a fragment of its pathway.

1. beta-alanine:2-oxoglutarate aminotransferase [mitochondria], EC 2.6.1.19
   2-Oxoglutarate + Beta-Alanine ⇌ L-Glutamate + Malonate semialdehyde  (mitochondrial matrix)

2. 3-Oxopropanoate:NADP+ oxidoreductase (decarboxylating, CoA-acetylating) [mitochondria], EC 1.2.1.18
   NADP+ + CoA + Malonate semialdehyde → NADPH + CO2 + Acetyl-CoA + H+  (mitochondrial matrix)

3. beta-Aminopropion aldehyde:NAD+ oxidoreductase
   H2O + NAD+ + beta-Aminopropion aldehyde → NADH + 2 H+ + Beta-Alanine  (cytoplasm)

Subsystem: beta-Alanine metabolism